Leifsonia xyli subsp. xyli str. CTCB07 SEED model (ModelSEED/ProjectNotebooks): Pyruvate metabolism II: acetyl-CoA, acetogenesis from pyruvate
Organism: Leifsonia xyli subsp. xyli str. CTCB07
4 reactions and 7 genes.

- H2O + NAD + Acetaldehyde → NADH + Acetate + 2 H+ in the cytosol. Acetaldehyde:NAD+ oxidoreductase (EC 1.2.1.3), encoded by peg.1819.
- Acetyl-CoA + Dihydrolipoamide ⇌ CoA + S-Acetyldihydrolipoamide in the cytosol. acetyl-CoA:enzyme N6-(dihydrolipoyl)lysine S-acetyltransferase (EC 2.3.1.12), encoded by peg.2005.
- Lipoamide + 2-Hydroxyethyl-ThPP ⇌ TPP + S-Acetyldihydrolipoamide in the cytosol. 2-(alpha-Hydroxyethyl)thiamine diphosphate:lipoamide (EC 1.2.4.1), encoded by (peg.2006 and peg.2007) or peg.732.
- Pyruvate + TPP + H+ → CO2 + 2-Hydroxyethyl-ThPP in the cytosol. pyruvate:thiamin diphosphate acetaldehydetransferase (EC 1.2.4.1), encoded by (peg.2006 and peg.2007) or peg.732 or (peg.777 and peg.778).